Pathway: Nitrogen metabolism - Neisseria meningitidis 510612 (serogroup A)
KEGG pathway nmx00910
Organism: Neisseria meningitidis 510612 (serogroup A) (Prokaryotes > Bacteria > Betaproteobacteria > Neisseria)
Projected from a reference pathway through KEGG orthologs, so not all of it need apply to this organism.
Only part of this genome's gene assignments is listed here.
Class: Metabolism > Energy metabolism

The biological process of the nitrogen cycle is a complex interplay among different microorganisms catalyzing different reactions, where nitrogen is found in various oxidation states ranging from +5 in nitrate to -3 in ammonia. The core nitrogen cycle involves four reduction pathways and two oxidation pathways. Nitrogen fixation is the process of reducing atmospheric molecular nitrogen to ammonia, a biologically useful reduced form incorporated into amino acids and other vital compounds. The ability of fixing atmospheric nitrogen by the nitrogenase enzyme complex is present in restricted prokaryotes (diazotrophs). The other reduction pathways are assimilatory nitrate reduction and dissimilatory nitrate reduction both for conversion to ammonia, and denitrification. Denitrification is a respiration in which nitrate or nitrite is reduced as a terminal electron acceptor under low oxygen or anoxic conditions, producing gaseous nitrogen compounds (N2, NO and N2O) to the atmosphere. The two oxidation pathways are nitrification and anaerobic ammonium oxidation (anammox). Nitrification is the oxidation of ammonia (NH3) with oxygen into nitrite followed by the oxidation of nitrite into nitrate. The first step is performed by ammonia-oxidizing microorganisms (e.g., Nitrosomonas and Nitrosococcus) and the second step by nitrite-oxidizing microorganisms (e.g., Nitrobacter). Anammox is a biochemical process of oxidizing ammonium (NH4+) into dinitrogen gas (N2) using nitrite as an electron acceptor. It occurs in the anammoxosome, a membrane bound compartment inside the cytoplasm, of anammox bacteria (e.g., Planctomycetes).

## Reactions
Nitrite => Nitric oxide. Nitric oxide + H2O + Ferricytochrome c <=> Nitrite + Ferrocytochrome c + H+ (R00783, EC 1.7.2.1). Catalysed by nitrite reductase (NO-forming): aniA (NMA510612_2118).
Nitrite => Nitric oxide. Nitric oxide + H2O + Oxidized azurin <=> Nitrite + Reduced azurin + H+ (R00785, EC 1.7.2.1). Catalysed by nitrite reductase (NO-forming): aniA.
Nitric oxide => Nitrous oxide. 2 Nitric oxide + 2 Ferrocytochrome c + 2 H+ <=> Nitrous oxide + 2 Ferricytochrome c + H2O (R00294, EC 1.7.2.5). Catalysed by nitric oxide reductase subunit B: norB (NMA510612_2117).
Ammonia => L-Glutamine. ATP + L-Glutamate + Ammonia <=> ADP + Orthophosphate + L-Glutamine (R00253, EC 6.3.1.2). Catalysed by glutamine synthetase: glnA (NMA510612_2406).
L-Glutamate <=> Ammonia. L-Glutamate + NAD+ + H2O <=> 2-Oxoglutarate + Ammonia + NADH + H+ (R00243, EC 1.4.1.2). Catalysed by glutamate dehydrogenase: gdhA1 (NMA510612_1886).
L-Glutamate <=> Ammonia. L-Glutamate + NADP+ + H2O <=> 2-Oxoglutarate + Ammonia + NADPH + H+ (R00248, EC 1.4.1.4). Catalysed by glutamate dehydrogenase (NADP+): gdhA3 (NMA510612_2213).
